A KEGG organism pathway
Organism: Bifidobacterium longum subsp. longum GT15 (Prokaryotes > Bacteria > Actinomycetota > Bifidobacterium)
Projected from a reference pathway through KEGG orthologs, so not all of it need apply to this organism.
Only part of this genome's gene assignments is listed here.

Genes
BLGT_01915: aminopeptidase [K01372; EC 3.4.22.40]
BLGT_09800: aminopeptidase [K01372; EC 3.4.22.40]
BLGT_09605: histidine ammonia-lyase [K01745; EC 4.3.1.3]

This pathway is Cornified envelope formation - Bifidobacterium longum subsp. longum GT15.
KEGG pathway blz04382
Class: Organismal Systems > Development and regeneration
